Streptococcus_criceti_MAG_01_testmultiplegenomes (TheMEMOLab/SalmonMicrobialGenomeAtlas_SMGA): Valine, leucine and isoleucine biosynthesis
Organism: Streptococcus criceti
10 reactions and 9 genes.
The model file names no subsystems; reactions are grouped by the subsystem or pathway that their identifiers have in BiGG, VMH, KEGG or MetaCyc, so a group may be only a fragment of its pathway.

1. 2R 3S 3 methylmalate NAD plus oxidoreductase, EC 1.1.1.85
   CO2 + NADH + 2-Oxobutanoate <=> NAD+ + D-erythro-3-Methylmalate  (cytosol)
   Genes: Streptococcus_criceti_MAG_01__testmultiplegenomes.RAST.CDS.781

2. acetyl CoA 3 methyl 2 oxobutanoate C acetyltransferase thioester hydrolysing carboxymethyl forming, EC 2.3.3.13, 4.1.3.12
   H2O + Acetyl-CoA + 3-Methyl-2-oxobutanoate => H+ + CoA + 3-Carboxy-3-hydroxy-4-methylpentanoate  (cytosol)
   Genes: Streptococcus_criceti_MAG_01__testmultiplegenomes.RAST.CDS.782

3. 2 Isopropylmalate hydro lyase, EC 4.2.1.33
   3-Carboxy-3-hydroxy-4-methylpentanoate <=> H2O + 2-Isopropylmaleate  (cytosol)
   Genes: Streptococcus_criceti_MAG_01__testmultiplegenomes.RAST.CDS.778 or (Streptococcus_criceti_MAG_01__testmultiplegenomes.RAST.CDS.779 and Streptococcus_criceti_MAG_01__testmultiplegenomes.RAST.CDS.778) or Streptococcus_criceti_MAG_01__testmultiplegenomes.RAST.CDS.779

4. 3 Isopropylmalate hydro lyase, EC 4.2.1.33
   3-Carboxy-2-hydroxy-4-methylpentanoate <=> H2O + 2-Isopropylmaleate  (cytosol)
   Genes: Streptococcus_criceti_MAG_01__testmultiplegenomes.RAST.CDS.778 or (Streptococcus_criceti_MAG_01__testmultiplegenomes.RAST.CDS.778 and Streptococcus_criceti_MAG_01__testmultiplegenomes.RAST.CDS.779) or Streptococcus_criceti_MAG_01__testmultiplegenomes.RAST.CDS.779

5. 3 Isopropylmalate NAD plus oxidoreductase, EC 1.1.1.85
   NAD+ + 3-Carboxy-2-hydroxy-4-methylpentanoate <=> H+ + NADH + 3-Carboxy-4-methyl-2-oxopentanoate  (cytosol)
   Genes: Streptococcus_criceti_MAG_01__testmultiplegenomes.RAST.CDS.781

6. R01652
   H+ + 3-Carboxy-4-methyl-2-oxopentanoate => CO2 + 4-Methyl-2-oxopentanoate  (cytosol)
   Genes: unknown gene

7. 2 3 Dihydroxy 3 methylbutanoate NADP plus oxidoreductase isomerizing, EC 1.1.1.86
   NADP+ + (R)-2,3-Dihydroxy-3-methylbutanoate <=> H+ + NADPH + 2-Oxo-3-hydroxyisovalerate  (cytosol)
   Genes: Streptococcus_criceti_MAG_01__testmultiplegenomes.RAST.CDS.2340

8. 2 3 Dihydroxy 3 methylpentanoate NADP plus oxidoreductase isomerizing, EC 1.1.1.86
   NADP+ + (R)-2,3-Dihydroxy-3-methylpentanoate <=> H+ + NADPH + (R)-3-Hydroxy-3-methyl-2-oxopentanoate  (cytosol)
   Genes: Streptococcus_criceti_MAG_01__testmultiplegenomes.RAST.CDS.2340

9. 2 3 Dihydroxy 3 methylpentanoate hydro lyase, EC 4.2.1.9
   (R)-2,3-Dihydroxy-3-methylpentanoate => H2O + (S)-3-Methyl-2-oxopentanoate  (cytosol)
   Genes: Streptococcus_criceti_MAG_01__testmultiplegenomes.RAST.CDS.557

10. pyruvate 2 oxobutanoate acetaldehydetransferase decarboxylating, EC 2.2.1.6
   H+ + Pyruvate + 2-Oxobutanoate => CO2 + (S)-2-Aceto-2-hydroxybutanoate  (cytosol)
   Genes: Streptococcus_criceti_MAG_01__testmultiplegenomes.RAST.CDS.2362 or Streptococcus_criceti_MAG_01__testmultiplegenomes.RAST.CDS.2342 or Streptococcus_criceti_MAG_01__testmultiplegenomes.RAST.CDS.2341

Genes: Streptococcus_criceti_MAG_01__testmultiplegenomes.RAST.CDS.781, Streptococcus_criceti_MAG_01__testmultiplegenomes.RAST.CDS.782, Streptococcus_criceti_MAG_01__testmultiplegenomes.RAST.CDS.778, Streptococcus_criceti_MAG_01__testmultiplegenomes.RAST.CDS.779, Streptococcus_criceti_MAG_01__testmultiplegenomes.RAST.CDS.2340, Streptococcus_criceti_MAG_01__testmultiplegenomes.RAST.CDS.557, Streptococcus_criceti_MAG_01__testmultiplegenomes.RAST.CDS.2362, Streptococcus_criceti_MAG_01__testmultiplegenomes.RAST.CDS.2342, Streptococcus_criceti_MAG_01__testmultiplegenomes.RAST.CDS.2341